One subsystem of EMBL GEMs Dermacoccus nishinomiyaensis M25, a genome-scale metabolic model of Dermacoccus nishinomiyaensis M25: 6 reactions and 7 genes.
The model file names no subsystems; reactions are grouped by the subsystem or pathway that their identifiers have in BiGG, VMH, KEGG or MetaCyc, so a group may be only a fragment of its pathway.

- L-Lysine + O2 -> CO2 + H+ + H2O + 5-Aminopentanamide in the cytosol. Lysine oxygenase (EC 1.13.12.2), encoded by WP_038569619.1.
- H2O + 5-Aminopentanamide -> 5-Aminopentanoate + Ammonia in the cytosol. APENTAMAH (EC 3.5.1.30), encoded by WP_038571794.1.
- 2-Oxoglutarate + 5-Aminopentanoate <-> L-Glutamate + 5-Oxopentanoate in the cytosol. 5-aminopentanoate:2-oxoglutarate aminotransferase (EC 2.6.1.48), encoded by WP_038569384.1.
- H2O + Nicotinamide adenine dinucleotide + 5-Oxopentanoate -> 2 H+ + Nicotinamide adenine dinucleotide - reduced + Glutarate in the cytosol. Glutarate-semialdehyde:NAD+ oxidoreductase (EC 1.2.1.20), encoded by WP_006943997.1 or DYE07_RS06740 or WP_038566622.1.
- ATP + Coenzyme A + Glutarate -> ADP + Phosphate + Glutaryl-CoA in the cytosol. Glutaryl-CoA synthetase (EC 6.2.1.6), no gene assigned.
- Flavin adenine dinucleotide oxidized + H+ + Glutaryl-CoA -> Crotonoyl-CoA + CO2 + Flavin adenine dinucleotide reduced in the cytosol. Glutaryl-CoA dehydrogenase (citosol) (EC 1.3.99.7), encoded by WP_038569623.1.

Genes: WP_038571794.1, WP_038569384.1, WP_038569623.1, WP_038569619.1, WP_006943997.1, DYE07_RS06740, WP_038566622.1

Subsystem: Lysine metabolism